Path2Models BMID000000140377: Thiamine metabolism
Organism: Sulfurospirillum deleyianum (strain ATCC 51133 / DSM 6946 / 5175)
10 reactions and 14 genes.
The model assigns no subsystems; reactions are grouped by the KEGG pathway of their KEGG reaction, so a group may be only a fragment of its pathway. Arrows are two-way because the pipeline did not curate directions.

1. L-cysteine:[ThiI] sulfurtransferase (MNXR48815_i), EC 2.8.1.7
   L-cysteine zwitterion + [Enzyme]-cysteine <-> L-alanine zwitterion + [Enzyme]-S-sulfanylcysteine  (intracellular)
   Genes: Sdel_2154

2. ATP:4-methyl-5-(2-hydroxyethyl)-thiazole 2-phosphotransferase (MNXR2946_i), EC 2.7.1.50
   H(+) + ADP + 4-methyl-5-(2-phosphonatooxyethyl)thiazole(2-) <-> ATP + 5-(2-hydroxyethyl)-4-methylthiazole  (intracellular)
   Genes: Sdel_1175 or MetaCyc_GHVA_1204_MONOMER

3. ATP:4-amino-2-methyl-5-phosphomethylpyrimidine phosphotransferase (MNXR55840_i), EC 2.7.4.7
   2-Methyl-4-amino-5-hydroxymethylpyrimidine diphosphate + ADP <-> ATP + 4-amino-2-methyl-5-phosphonatomethylpyrimidine(2-)  (intracellular)
   Genes: Sdel_1176 or MetaCyc_GHVA_1205_MONOMER

4. ATP:4-amino-5-hydroxymethyl-2-methylpyrimidine 5-phosphotransferase (MNXR2985_i), EC 2.7.1.49
   H(+) + ADP + 4-amino-2-methyl-5-phosphonatomethylpyrimidine(2-) <-> ATP + 4-amino-5-hydroxymethyl-2-methylpyrimidine  (intracellular)
   Genes: Sdel_1176 or MetaCyc_GHVA_1205_MONOMER

5. R03472 (MNXR15334_i)
   4-amino-5-hydroxymethyl-2-methylpyrimidine <-> 5-amino-1-(5-phosphonato-D-ribosyl)imidazol-3-ium  (intracellular)
   Genes: Sdel_0550

6. 2-methyl-4-amino-5-hydroxymethylpyrimidine-diphosphate:4-methyl-5-(2-phosphoethyl)-thiazole 2-methyl-4-aminopyridine-5-methenyltransferase (MNXR55960_i), EC 2.5.1.3
   H(+) + 2-Methyl-4-amino-5-hydroxymethylpyrimidine diphosphate + 4-methyl-5-(2-phosphonatooxyethyl)thiazole(2-) <-> diphosphate(3-) + thiamine(1+) monophosphate(2-)  (intracellular)
   Genes: Sdel_0820 or Sdel_1132 or MetaCyc_GHVA_1161_MONOMER or MetaCyc_GHVA_845_MONOMER

7. ATP:thiamin-phosphate phosphotransferase (MNXR55959_i), EC 2.7.4.16
   ATP + thiamine(1+) monophosphate(2-) <-> ADP + Thiamine diphosphate  (intracellular)
   Genes: Sdel_1182 or MetaCyc_GHVA_1212_MONOMER

8. Thiamin diphosphate phosphohydrolase (MNXR55934_i), EC 3.6.1.15
   H2O + Thiamine diphosphate <-> H(+) + thiamine(1+) monophosphate(2-) + phosphate  (intracellular)
   Genes: Sdel_1182

9. 1-Deoxy-D-xylulose-5-phosphate pyruvate-lyase (carboxylating) (MNXR1819_i), EC 2.2.1.7
   H(+) + pyruvate + D-glyceraldehyde 3-phosphate <-> CO(2) + 1-deoxy-D-xylulose 5-phosphate(2-)  (intracellular)
   Genes: Sdel_0221 or MetaCyc_GHVA_228_MONOMER

10. 2-(2-carboxy-4-methylthiazol-5-yl)ethyl phosphate isomerase (MNXR19154_i), EC 5.3.99.10
   2-(2-carboxy-4-methylthiazol-5-yl)ethyl phosphate <-> (R,Z)- 2-(2-carboxy-4-methylthiazol-5(2H)-ylidene)ethyl phosphate  (intracellular)

Genes: Sdel_1182, MetaCyc_GHVA_1212_MONOMER, Sdel_2154, Sdel_0550, Sdel_1175, MetaCyc_GHVA_1204_MONOMER, Sdel_1176, MetaCyc_GHVA_1205_MONOMER, Sdel_0820, Sdel_1132, MetaCyc_GHVA_1161_MONOMER, MetaCyc_GHVA_845_MONOMER, Sdel_0221, MetaCyc_GHVA_228_MONOMER